Metapenta model (FLAGlab/MetaPeNTACore): Biosynthesis of unsaturated fatty acids
Organism: an organism or community that the file does not name
20 reactions.
The model file names no subsystems; reactions are grouped by the subsystem or pathway that their identifiers have in BiGG, VMH, KEGG or MetaCyc, so a group may be only a fragment of its pathway.

1. rxn07572
   Malonyl-CoA; + Palmitoyl-CoA; <-> 3-Oxostearoyl-CoA; + CoA; + CO2;

2. (4Z,7Z,10Z,13Z,16Z,19Z)-docosahexaenoyl-CoA:acetyl-CoA C-acyltransferase
   (4Z,7Z,10Z,13Z,16Z,19Z)-Docosahexaenoyl-CoA + Acetyl-CoA; <-> CoA; + (6Z,9Z,12Z,15Z,18Z,21Z)-3-Oxotetracosahexaenoyl-CoA;

3. (4Z,7Z,10Z,13Z,16Z)-docosapentaenoyl-CoA:acetyl-CoA C-acyltransferase
   (4Z,7Z,10Z,13Z,16Z)-Docosapentaenoyl-CoA + Acetyl-CoA; <-> CoA; + (6Z,9Z,12Z,15Z,18Z)-3-Oxotetracosapentaenoyl-CoA;

4. stearoyl-CoA hydrolase
   Stearoyl-CoA; + H2O; <-> CoA; + Octadecanoic acid;

5. icosanoyl-CoA hydrolase
   Eicosanoyl-CoA; + H2O; <-> CoA; + Icosanoic acid;

6. oleoyl-CoA hydrolase
   Oleoyl-CoA; + H2O; <-> CoA; + (9Z)-Octadecenoic acid;

7. linoleoyl-CoA hydrolase
   Linoleoyl-CoA; + H2O; <-> CoA; + Linoleate;

8. rxn11713
   (9Z,12Z,15Z)-Octadecatrienoyl-CoA; + H2O; <-> CoA; + (9Z,12Z,15Z)-Octadecatrienoic acid;

9. (5Z,8Z,11Z,14Z,17Z)-icosapentaenoyl-CoA hydrolase
   (5Z,8Z,11Z,14Z,17Z)-Icosapentaenoyl-CoA; + H2O; <-> CoA; + (5Z,8Z,11Z,14Z,17Z)-Icosapentaenoic acid;

10. rxn11715
   (4Z,7Z,10Z,13Z,16Z,19Z)-Docosahexaenoyl-CoA + H2O; <-> CoA; + (4Z,7Z,10Z,13Z,16Z,19Z)-Docosahexaenoic acid;

11. rxn11716
   gamma-Linolenoyl-CoA; + H2O; <-> CoA; + (6Z,9Z,12Z)-Octadecatrienoic acid;

12. rxn11717
   8,11,14-Eicosatrienoyl-CoA; + H2O; <-> CoA; + Dihomo-gamma-linolenate;

13. rxn11718
   Arachidonyl-CoA; + H2O; <-> CoA; + Arachidonate;

14. 3-hydroxyoctadecanoyl-CoA:NADP+ oxidoreductase
   3-Oxostearoyl-CoA; + NADPH; + H+; <-> 3-Hydroxyoctadecanoyl-CoA; + NADP+;

15. octadecanoyl-CoA:NADP+ trans-2-oxidoreductase
   (2E)-Octadecenoyl-CoA; + NADPH; + H+; <-> Stearoyl-CoA; + NADP+;

16. enoyl-coa hydratase (c18:0)
   3-Hydroxyoctadecanoyl-CoA; <-> (2E)-Octadecenoyl-CoA; + H2O;

17. (3R,6Z,9Z,12Z,15Z,18Z,21Z)-3-hydroxytetracosahexaenoyl-CoA hydro-lyase
   (3R,6Z,9Z,12Z,15Z,18Z,21Z)-3-Hydroxytetracosahexaenoyl-CoA; <-> (2E,6Z,9Z,12Z,15Z,18Z,21Z)-Tetracosaheptaenoyl-CoA; + H2O;

18. (3R,6Z,9Z,12Z,15Z,18Z)-3-hydroxytetracosapentaenoyl-CoA hydro-lyase
   (3R,6Z,9Z,12Z,15Z,18Z)-3-Hydroxytetracosapentaenoyl-CoA; <-> (2E,6Z,9Z,12Z,15Z,18Z)-Tetracosahexaenoyl-CoA; + H2O;

19. (6Z,9Z,12Z,15Z,18Z)-tetracosapentaenoyl-CoA:oxygen 2-oxidoreductase
   (6Z,9Z,12Z,15Z,18Z)-Tetracosapentaenoyl-CoA + Oxygen; <-> (2E,6Z,9Z,12Z,15Z,18Z)-Tetracosahexaenoyl-CoA; + Hydrogen peroxide;

20. (6Z,9Z,12Z,15Z,18Z,21Z)-tetracosahexaenoyl-CoA:oxygen 2-oxidoreductase
   (6Z,9Z,12Z,15Z,18Z,21Z)-Tetracosahexaenoyl-CoA + Oxygen; <-> (2E,6Z,9Z,12Z,15Z,18Z,21Z)-Tetracosaheptaenoyl-CoA; + Hydrogen peroxide;